Pyruvate metabolism in Saccharomyces cerevisiae S288C
Subsystem of Model Exported from COBRA Toolbox (hongzhonglu/yeast_GEM_multi_omics_analysis), a genome-scale metabolic model of Saccharomyces cerevisiae S288C. It holds 12 reactions and 16 genes.

1. acetyl-CoA synthetase (r_0112)
   acetate + ATP + CoA -> acetyl-CoA + AMP + diphosphate  (cytoplasm)
   Genes: ACS1 [YAL054C] or ACS2 [YLR153C]

2. malate synthase (r_0716)
   acetyl-CoA + glyoxylate + H2O -> (S)-malate + CoA + H+  (cytoplasm)
   Genes: DAL7 [YIR031C] or MLS1 [YNL117W]

3. acetyl-CoA synthetase nuclear (r_0114)
   acetate + ATP + CoA -> acetyl-CoA + AMP + diphosphate  (cytoplasm)
   Genes: ACS2 [YLR153C]

4. homocitrate synthase (r_0543)
   2-oxoglutarate + acetyl-CoA + H2O -> CoA + H+ + homocitrate  (cytoplasm)
   Genes: LYS21 [YDL131W] or LYS20 [YDL182W]
   Note: MetaNetX ID curated (PR #220)

5. aldehyde dehydrogenase (acetylaldehyde, NADP) (r_0175)
   acetaldehyde + H2O + NADP(+) -> acetate + 2 H+ + NADPH  (cytoplasm)
   Genes: ALD5 [YER073W] or ALD4 [YOR374W]

6. L-lactaldehyde:NADP+ 1-oxidoreductase (r_0688)
   H+ + methylglyoxal + NADPH -> (S)-lactaldehyde + NADP(+)  (cytoplasm)
   Genes: GRE3 [YHR104W] or GRE2 [YOL151W]

7. lactoylglutathione lyase (r_0697)
   glutathione + methylglyoxal -> (R)-S-lactoylglutathione  (cytoplasm)
   Genes: GLO1 [YML004C]

8. malic enzyme (NAD) (r_0718)
   (S)-malate + NAD -> CO2 + NADH + pyruvate  (cytoplasm)
   Genes: MAE1 [YKL029C]

9. (R)-2-hydroxyglutarate:pyruvate oxidoreductase (r_4755)
   pyruvate + 2-hydroxyglutarate -> (R)-lactate + 2-oxoglutarate  (cytoplasm)
   Genes: DLD2 [YDL178W] or DLD3 [YEL071W]

10. homocitrate synthase (r_1838)
   2-oxoglutarate + acetyl-CoA + H2O -> CoA + H+ + homocitrate  (cytoplasm)
   Genes: LYS21 [YDL131W] or LYS20 [YDL182W]
   Note: MetaNetX ID curated (PR #220)

11. malic enzyme (NADP) (r_0719)
   (S)-malate + NADP(+) -> CO2 + NADPH + pyruvate  (cytoplasm)
   Genes: MAE1 [YKL029C]

12. pyruvate carboxylase (r_0958)
   ATP + bicarbonate + pyruvate -> ADP + H+ + oxaloacetate + phosphate  (cytoplasm)
   Genes: PYC2 [YBR218C] or PYC1 [YGL062W]